Path2Models BMID000000140934: Butanoate metabolism
Organism: Robiginitalea biformata (strain ATCC BAA-864 / HTCC2501 / KCTC 12146)
21 reactions and 27 genes.
The model assigns no subsystems; reactions are grouped by the KEGG pathway of their KEGG reaction, so a group may be only a fragment of its pathway. Arrows are two-way because the pipeline did not curate directions.

1. Butanoyl-CoA:oxygen 2-oxidoreductase (MNXR54960_i), EC 1.3.3.6, 1.3.8.1, 1.3.8.7, 1.3.99.-, 1.3.99.2, 1.3.99.3
   H(+) + crotonoyl-CoA(4-) + FADH2 <=> H(+) + butanoyl-CoA + FAD  (intracellular)
   Genes: RB2501_03675

2. Butanoyl-CoA:(acceptor) 2,3-oxidoreductase (MNXR410_i), EC 1.3.1.44, 1.3.8.1, 1.3.99.2
   H(+) + NADH(2-) + crotonoyl-CoA(4-) <=> butanoyl-CoA + NAD(+)  (intracellular)
   Genes: RB2501_03675

3. Butanoyl-CoA:acetate CoA-transferase (MNXR980_i), EC 2.8.3.8
   acetyl-CoA(4-) + butyrate <=> butanoyl-CoA + acetate  (intracellular)
   Genes: MetaCyc_GH7G_630_MONOMER

4. butanoyl-CoA:NADP+ 2,3-oxidoreductase (MNXR9231_i), EC 1.3.1.86
   H(+) + crotonoyl-CoA(4-) + NADPH <=> butanoyl-CoA + NADP(+)  (intracellular)
   Genes: MetaCyc_GH7G_3024_MONOMER

5. butanal:NADP+ oxidoreductase (CoA-acylating) (MNXR6304_i), EC 1.2.1.10, 1.2.1.57
   H(+) + butanoyl-CoA + NADPH <=> butanal + CoA + NADP(+)  (intracellular)

6. R03545 (MNXR5472_i), EC 1.1.1.-
   H(+) + butanal + NADPH <=> butan-1-ol + NADP(+)  (intracellular)

7. Succinate-semialdehyde:NADP+ oxidoreductase (MNXR4910_i), EC 1.2.1.16, 1.2.1.79
   2 H(+) + succinate(2-) + NADPH <=> 4-oxobutanoate + H2O + NADP(+)  (intracellular)
   Genes: RB2501_15059 or MetaCyc_GH7G_2364_MONOMER

8. (S)-3-Hydroxybutanoyl-CoA:NADP+ oxidoreductase (MNXR5688_i), EC 1.1.1.157, 1.1.1.35
   H(+) + acetoacetyl-CoA(4-) + NADPH <=> (S)-3-hydroxybutanoyl-CoA(4-) + NADP(+)  (intracellular)
   Genes: RB2501_15944 or RB2501_00411

9. (S)-3-Hydroxybutanoyl-CoA:NAD+ oxidoreductase (MNXR2899_i), EC 1.1.1.157, 1.1.1.211, 1.1.1.35
   H(+) + NADH(2-) + acetoacetyl-CoA(4-) <=> (S)-3-hydroxybutanoyl-CoA(4-) + NAD(+)  (intracellular)
   Genes: RB2501_00411 or RB2501_15944

10. (S)-3-Hydroxybutanoyl-CoA hydro-lyase (MNXR1863_i), EC 4.2.1.-, 4.2.1.116, 4.2.1.17, 4.2.1.55
   H2O + crotonoyl-CoA(4-) <=> (S)-3-hydroxybutanoyl-CoA(4-)  (intracellular)
   Genes: RB2501_05870 or MetaCyc_GH7G_521_MONOMER or MetaCyc_GH7G_840_MONOMER

11. Succinate-semialdehyde:NAD+ oxidoreductase (MNXR4909_i), EC 1.2.1.16, 1.2.1.24
   2 H(+) + NADH(2-) + succinate(2-) <=> 4-oxobutanoate + H2O + NAD(+)  (intracellular)
   Genes: RB2501_15059

12. 4-aminobutanoate:2-oxoglutarate aminotransferase (MNXR30569_i), EC 2.6.1.19
   4-oxobutanoate + L-glutamate <=> 4-aminobutanoate + 2-oxoglutarate  (intracellular)
   Genes: MetaCyc_GH7G_2583_MONOMER

13. succinyl-CoA:acetoacetate CoA-transferase (MNXR3946_i), EC 2.8.3.5
   acetoacetate + succinyl-CoA(5-) <=> acetoacetyl-CoA(4-) + succinate(2-)  (intracellular)
   Genes: RB2501_06415 or RB2501_06425

14. Acetyl-CoA:acetyl-CoA C-acetyltransferase (MNXR341_i), EC 2.3.1.16, 2.3.1.9
   CoA + acetoacetyl-CoA(4-) <=> 2 acetyl-CoA(4-)  (intracellular)
   Genes: RB2501_12989

15. (S)-3-hydroxy-3-methylglutaryl-CoA acetoacetate-lyase (acetyl-CoA-forming) (MNXR2984_i), EC 4.1.3.4
   acetoacetate + acetyl-CoA(4-) <=> (3S)-3-hydroxy-3-methylglutaryl-CoA(5-)  (intracellular)
   Genes: RB2501_11347

16. Acetyl-CoA:formate C-acetyltransferase (MNXR4175_i), EC 1.97.1.4, 2.3.1.54
   CoA + pyruvate <=> acetyl-CoA(4-) + formate  (intracellular)
   Genes: RB2501_03190 or RB2501_09640 or RB2501_09645 or RB2501_12642 or RB2501_14314

17. pyruvate:ferredoxin 2-oxidoreductase (CoA-acetylating) (MNXR56605_i), EC 1.2.7.-, 1.2.7.1
   H(+) + CO(2) + reduced ferredoxin + acetyl-CoA(4-) <=> CoA + oxidized ferredoxin + pyruvate  (intracellular)
   Genes: RB2501_03190 or RB2501_09640 or RB2501_09645 or RB2501_12642 or RB2501_14314

18. pyruvate:pyruvate acetaldehydetransferase (decarboxylating) (MNXR392_i), EC 2.2.1.6, 4.1.3.18
   H(+) + 2 pyruvate <=> CO(2) + 2-acetyllactate  (intracellular)
   Genes: RB2501_14419 or RB2501_14424 or MetaCyc_GH7G_2236_MONOMER or MetaCyc_GH7G_2237_MONOMER

19. Succinate:ubiquinone oxidoreductase (MNXR35686_i), EC 1.3.5.1
   succinate(2-) + Ubiquinone <=> Ubiquinol + fumarate(2-)  (intracellular)
   Genes: RB2501_06365 or RB2501_06370 or RB2501_06375

20. Maleate cis-trans-isomerase (MNXR3385_i), EC 5.2.1.1
   fumarate(2-) <=> maleate(2-)  (intracellular)

21. (3R)-3-Hydroxybutanoyl-CoA hydro-lyase (MNXR154_i), EC 1.1.1.36, 4.2.1.55
   H2O + crotonoyl-CoA(4-) <=> (R)-3-hydroxybutanoyl-CoA(4-)  (intracellular)
   Genes: RB2501_05870 or MetaCyc_GH7G_521_MONOMER